Mtu_iNJ661 (opencobra/cobratoolbox): genome-scale metabolic model of Mycobacterium tuberculosis H37Rv
File Mtu_iNJ661.mat in the GitHub repository opencobra/cobratoolbox.

The model has 1028 reactions, 826 metabolites and 661 genes. Metabolites by compartment: cytosol 740, extracellular space 86.

Subsystems (reactions, genes):
- Membrane Metabolism: 103, 47
- Transport: 93, 61
- Exchange: 91, 0
- Fatty Acid Metabolism: 90, 53
- Cofactor Metabolism: 58, 43
- Purine Metabolism: 49, 59
- Pyrimidine Metabolism: 41, 19
- Sugar Metabolism: 37, 35
- Nucleotide Sugar Metabolism: 37, 15
- Redox Metabolism: 35, 43
- Peptidoglycan Metabolism: 31, 15
- Porphyrin Metabolism: 26, 22
- Other Amino Acid Metabolism: 24, 15
- Glycolysis: 23, 30
- Pantothenate and CoA Metabolism: 20, 19
- Citric Acid Cycle: 19, 29
- Folate Metabolism: 19, 13
- Phenylalanine Tyrosine Tryptophan Metabolism: 19, 18
- Ubiquinone Metabolism: 18, 21
- Glutamate Metabolism: 17, 22
- Pyruvate Metabolism: 17, 15
- Polyprenyl Metabolism: 17, 13
- Methionine Metabolism: 16, 13
- Glycine Serine and Threonine Metabolism: 16, 16
- Valine Leucine and Isoleucine Metabolism: 14, 12
- Arginine and Proline Metabolism: 12, 6
- Alanine and Aspartate Metabolism: 11, 8
- Pentose Phosphate Pathway: 11, 12
- Riboflavin Metabolism: 10, 9
- Histidine Metabolism: 10, 10
- Urea Cycle: 9, 7
- Glyoxylate Metabolism: 9, 6
- Lysine Metabolism: 7, 7
- Biotin Metabolism: 6, 6
- Miscellaneous: 5, 4
- Cysteine Metabolism: 5, 7
- Thiamine Metabolism: 3, 3

Biomass reaction biomass composition for Mycobacterium tuberculosis v 01 60 atp: 0.001681 acyl phosphatidylinositol mannoside tuberculosis + 0.001488 acyl phosphatidylinositol mannoside di mannose tuberculosis + 0.001335 acyl phosphatidylinositol mannoside tri mannose tuberculosis + 0.001211 acyl phosphatidylinositol mannoside tetra mannose tuberculosis + 0.001274 di acyl phosphatidylinositol mannoside di mannose tuberculosis + 0.002076 phosphatidylinositol mannoside tuberculosis + 0.00179 phosphatidylinositol mannoside di mannose tuberculosis + 0.001573 phosphatidylinositol mannoside tri mannose tuberculosis + 0.001403 phosphatidylinositol mannoside tetra mannose tuberculosis + 0.001266 phosphatidylinositol mannoside penta mannose tuberculosis + 0.001154 phosphatidylinositol mannoside hexa mannose tuberculosis + 0.230181 N Acetyl D glucosamine 1 phosphate + 0.405957 L_Alanine + 0.139026 AMP + 0.000731 arabinan arabinofuranose galactofuranosyl 30 rhamanosyl N acetylglucosamyl undecaprenyl diphosphate M tb + 0.015676 Arachidic_acid + 0.120416 L_Arginine + 0.047699 L_Asparagine + 0.120308 L_Aspartate + 60 ATP + 0.005859 cardiolipin dihexadecanoyl dimethylstearoyl + 0.250951 CMP + 0.022 L_Cysteine + 0.003492 dAMP + 0.006663 dCMP + 0.006659 dGMP + 0.003653 dTMP + 0.001498 iron III chelated carboxymycobactin T R8 carbon final carbon is carboxyl group + 0.055474 D_Galactose + 0.163152 D_Glucose + 0.05812 L_Glutamine + 0.090007 L_Glutamate + 0.335808 Glycine + 0.025359 Glycerol + 0.243651 GMP + 60 H2O + 0.235152 Hexadecanoate n C160 + 0.01094 Hexadecenoate n C161 + 0.058352 hexacosanoate n C260 + 0.040617 L_Histidine + 0.087731 L_Isoleucine + 0.003338 keto mycolate 2 cyclopropanated rings + 0.204706 L_Leucine + 0.03909 L_Lysine + 0.095065 D_Mannose + 0.00784 methyl behenic acid + 0.001402 mycobactin_S + 0.034889 L_Methionine + 0.001184 phenolic glycolipid Mtb + 0.003291 keto mycolate 1 cyclopropanated rings + 0.003365 methoxy mycolate 1 cyclopropanated ring + 0.095802 10 methylstearic acid + 0.011003 mycolate 2 cyclopropanated rings + 0.034837 octadecanoate n C180 + 0.009849 octadecenoate n C181 + 0.006798 1 2 sn glycerol 3 phosphate + 0.00724 1 2 dihexadecanoyl sn glycerol 3 phosphate + 0.006407 1 2 sn glycerol 3 phosphate + 0.001251 penta acyl trehalose + 0.000273 phthiocerol dimycocerosate A Mtb + 0.004061 phosphatidylethanolamine dihexadecanoyl n C160 + 0.01885 peptidoglycan subunit for Mycobacterium tuberculosis + 0.01885 peptidoglycan subunit for Mycobacterium tuberculosis + 0.00613 Phosphatidylglycerol hexadecanoyl methylstearoyl + 0.006487 Phosphatidylglycerol dihexadecanoyl n C160 + 0.00581 Phosphatidylglycerol dimethylstearoyl C190 + 0.006453 phenol palmitic acid + 0.048102 L_Phenylalanine + 0.000263 phenol phthiocerol dimycocerosate Mtb + 0.138034 L_Proline + 0.021723 D_Ribose + 0.143397 L_Serine + 0.001137 sulfonated tetra acyl trehalose + 0.001176 tetra acyl trehalose + 0.135712 L_Threonine + 0.001106 tetramycolyl hexaarabinoside tdm1 tdm2 tre Mtb + 0.0011 tetramycolyl hexaarabinoside tdm1 tdm3 tre Mtb + 0.001104 tetramycolyl hexaarabinoside tdm1 tdm4 tre Mtb + 0.001097 tetramycolyl hexaarabinoside tdm2 tdm3 tre Mtb + 0.006491 alpha alpha Trehalose 6 phosphate + 0.00797 Trehalose + 0.006474 trehalose 2 sulfate + 0.020124 L_Tryptophan + 0.012193 tetradecanoate n C140 + 0.031756 L_Tyrosine + 0.001008 Undecaprenyl diphospho N acetylmuramoyl N acetylglucosamine L alanyl D glutamyl L lysyl D alanyl D alanine + 0.001008 Undecaprenyl diphospho N acetylmuramoyl N acetylglucosamine L alanyl gamma D glutamyl L lysyl D alanyl D alanine + 0.000986 Undecaprenyl diphospho N acetylmuramoyl N acetylglucosamine L ala D glu meso 2 6 diaminopimeloyl D ala D ala + 0.002793 UDP N acetylmuramate + 0.000977 Undecaprenyl diphospho N glycolylmuramoyl N acetylglucosamine L ala D glu meso 2 6 diaminopimeloyl D ala D ala + 0.131604 UMP + 0.205827 L_Valine => 60 ADP + 60 H + 60 Phosphate